One subsystem of Elusimicrobium_minutum_Pei191_SEED_model (yw595/SEED), a genome-scale metabolic model of Elusimicrobium minutum Pei191: 21 reactions and 12 genes.

1. ATP:CMP phosphotransferase, EC 2.7.4.14, 2.7.4.25
   ATP + CMP <=> ADP + CDP  (cytosol)
   Genes: peg.562

2. ATP:nucleoside-diphosphate phosphatransferase, EC 2.7.4.6
   ATP + CDP <=> ADP + CTP  (cytosol)
   Genes: peg.1588

3. UTP:ammonia ligase(ADP-forming), EC 6.3.4.2
   ATP + NH3 + UTP <=> ADP + Phosphate + CTP + 2 H+  (cytosol)
   Genes: peg.948

4. ATP:nucleoside-diphosphate phosphatransferase, EC 2.7.4.6
   ATP + IDP <=> ADP + ITP  (cytosol)
   Genes: peg.1588

5. 2'-Deoxycytidine 5'-monophosphate phosphohydrolase, EC 3.1.3.5
   H2O + dCMP => Phosphate + H+ + Deoxycytidine  (cytosol)
   Genes: (peg.1077) or (peg.1531 and peg.1532)

6. TRDR, EC 1.8.1.9
   NADPH + H+ + trdox <=> NADP + trdrd  (cytosol)
   Genes: peg.620

7. ATP:CMP phosphotransferase, EC 2.7.4.14, 2.7.4.25
   ATP + dCMP <=> ADP + dCDP  (cytosol)
   Genes: peg.562

8. ATP:nucleoside-diphosphate phosphatransferase, EC 2.7.4.6
   ATP + dCDP <=> ADP + dCTP  (cytosol)
   Genes: peg.1588

9. ATP:nucleoside-diphosphate phosphatransferase, EC 2.7.4.6
   ATP + dUDP <=> ADP + dUTP  (cytosol)
   Genes: peg.1588

10. ATP:deoxyuridine 5'-phosphotransferase, EC 2.7.1.21
   ATP + Deoxyuridine <=> ADP + dUMP  (cytosol)
   Genes: peg.1063

11. ATP:nucleoside-diphosphate phosphatransferase, EC 2.7.4.6
   ATP + UDP <=> ADP + UTP  (cytosol)
   Genes: peg.1588

12. UTP:ammonia ligase(ADP-forming), EC 6.3.4.2
   H2O + ATP + L-Glutamine + UTP => ADP + Phosphate + L-Glutamate + CTP + 2 H+  (cytosol)
   Genes: peg.948

13. deoxyuridine:orthophosphate 2-deoxy-D-ribosyltransferase, EC 2.4.2.1
   Phosphate + H+ + Deoxyuridine <=> Uracil + deoxyribose-1-phosphate  (cytosol)
   Genes: peg.650

14. Uridine:orthophosphate ribosyltransferase, EC 2.4.2.3
   Phosphate + H+ + Uridine <=> Uracil + Ribose 1-phosphate  (cytosol)
   Genes: peg.22

15. UMP:pyrophosphate phosphoribosyltransferase, EC 2.4.2.9
   Uracil + PRPP => PPi + UMP  (cytosol)
   Genes: peg.755

16. Uridine 5'-monophosphate phosphohydrolase, EC 3.1.3.5
   H2O + UMP => Phosphate + H+ + Uridine  (cytosol)
   Genes: (peg.1077) or (peg.1531 and peg.1532)

17. Cytidine-5'-monophosphate phosphohydrolase, EC 3.1.3.5
   H2O + CMP => Phosphate + H+ + Cytidine  (cytosol)
   Genes: (peg.1077) or (peg.1531 and peg.1532)

18. ATP:dTMP phosphotransferase, EC 2.7.4.9
   ATP + dTMP <=> ADP + dTDP  (cytosol)
   Genes: peg.1519

19. ATP:nucleoside-diphosphate phosphatransferase, EC 2.7.4.6
   ATP + dTDP <=> ADP + TTP  (cytosol)
   Genes: peg.1588

20. ATP:thymidine 5'-phosphotransferase, EC 2.7.1.21
   ATP + Thymidine <=> ADP + dTMP  (cytosol)
   Genes: peg.1063

21. Thymidylate 5'-phosphohydrolase, EC 3.1.3.5
   H2O + dTMP => Phosphate + H+ + Thymidine  (cytosol)
   Genes: (peg.1077) or (peg.1531 and peg.1532)

Subsystem: pyrimidine conversions